GCF_009696405.1 (pascalaldo/bigg_models_data): Phenylalanine, tyrosine and tryptophan biosynthesis
Organism: an organism or community that the file does not name
4 reactions and 4 genes.
The model file names no subsystems; reactions are grouped by the subsystem or pathway that their identifiers have in BiGG, VMH, KEGG or MetaCyc, so a group may be only a fragment of its pathway.

1. Anthranilate synthase 2, EC 4.1.3.27
   Chorismate + Ammonium -> Anthranilate + H2O + H+ + Pyruvate  (cytosol)
   Genes: CLOINNGCF_009696405_01350 and CLOINNGCF_009696405_01355

2. ARNO
   L-Arogenate + NAD+ -> CO2 + H+ + NADH + L-Tyrosine  (cytosol)
   Genes: CLOINNGCF_009696405_04705

3. L-Arogenate hydro-lyase, EC 4.2.1.51, 4.2.1.91
   L-Arogenate -> CO2 + H2O + L-Phenylalanine  (cytosol)
   Genes: CLOINNGCF_009696405_04680

4. C4HP
   3-(4-Hydroxyphenyl)pyruvate + H+ <-> 4-Hydroxyphenylacetaldehyde + CO2  (cytosol)

Genes: CLOINNGCF_009696405_01350, CLOINNGCF_009696405_01355, CLOINNGCF_009696405_04705, CLOINNGCF_009696405_04680